. (ModelSEED/MicrobiomeNotebooks): Pentose phosphate pathway
Organism: an organism or community that the file does not name
14 reactions and 21 genes.
The model file names no subsystems; reactions are grouped by the subsystem or pathway that their identifiers have in BiGG, VMH, KEGG or MetaCyc, so a group may be only a fragment of its pathway.

- ATP + D-Ribose → ADP + H+ + ribose-5-phosphate in the cytosol. ATP:D-ribose 5-phosphotransferase (EC 2.7.1.15), encoded by DMFJNH_02765 or DMFJNH_02795 or DMFJNH_02800 or DMFJNH_06890.
- ribose-5-phosphate ⇌ D-Ribulose5-phosphate in the cytosol. D-ribose-5-phosphate aldose-ketose-isomerase (EC 5.3.1.6), encoded by DMFJNH_25355 or DMFJNH_15915.
- D-Ribulose5-phosphate ⇌ D-Xylulose5-phosphate in the cytosol. D-Ribulose-5-phosphate 3-epimerase (EC 5.1.3.1), encoded by DMFJNH_08965.
- Glyceraldehyde3-phosphate + Sedoheptulose7-phosphate ⇌ ribose-5-phosphate + D-Xylulose5-phosphate in the cytosol. Sedoheptulose-7-phosphate:D-glyceraldehyde-3-phosphate glycolaldehyde transferase (EC 2.2.1.1), encoded by DMFJNH_15920 or DMFJNH_21375 or DMFJNH_21370 or DMFJNH_21375.
- ATP + ribose-5-phosphate ⇌ AMP + H+ + PRPP in the cytosol. ATP:D-ribose-5-phosphate diphosphotransferase (EC 2.7.6.1), encoded by DMFJNH_19340.
- Ribose 1-phosphate ⇌ ribose-5-phosphate in the cytosol. D-Ribose 1,5-phosphomutase (EC 5.4.2.2, 5.4.2.7), encoded by DMFJNH_22610.
- ATP + 2-keto-3-deoxygluconate → ADP + H+ + 2-Keto-3-deoxy-6-phosphogluconate in the cytosol. ATP:2-dehydro-3-deoxy-D-gluconate 6-phosphotransferase (EC 2.7.1.178, 2.7.1.45), encoded by DMFJNH_20800.
- 2-Keto-3-deoxy-6-phosphogluconate → Pyruvate + Glyceraldehyde3-phosphate in the cytosol. 2-dehydro-3-deoxy-D-gluconate-6-phosphate D-glyceraldehyde-3-phosphate-lyase (EC 4.1.2.-, 4.1.2.14), encoded by DMFJNH_20795.
- 2-keto-3-deoxygluconate ⇌ Pyruvate + D-Glyceraldehyde in the cytosol. 2-dehydro-3-deoxy-D-gluconate D-glyceraldehyde-lyase (pyruvate-forming) (EC 4.1.2.-, 4.1.2.51), encoded by DMFJNH_20795.
- Glyceraldehyde3-phosphate + Sedoheptulose7-phosphate ⇌ D-fructose-6-phosphate + D-Erythrose4-phosphate in the cytosol. sedoheptulose-7-phosphate:D-glyceraldehyde-3-phosphate glyceronetransferase (EC 2.2.1.2), encoded by DMFJNH_23225.
- deoxyribose-5-phosphate ⇌ Acetaldehyde + Glyceraldehyde3-phosphate in the cytosol. 2-deoxy-D-ribose-5-phosphate acetaldehyde-lyase (D-glyceraldehyde-3-phosphate-forming) (EC 4.1.2.4), encoded by DMFJNH_05230 or DMFJNH_11580.
- H2O + 6-phospho-D-glucono-1-5-lactone → H+ + 6-Phospho-D-gluconate in the cytosol. 6-Phospho-D-glucono-1,5-lactone lactonohydrolase (EC 3.1.1.31), encoded by DMFJNH_16815 or DMFJNH_02890 or DMFJNH_11435.
- NADP + 6-Phospho-D-gluconate → NADPH + CO2 + D-Ribulose5-phosphate in the cytosol. 6-Phospho-D-gluconate:NADP+ 2-oxidoreductase (decarboxylating) (EC 1.1.1.351, 1.1.1.44), encoded by DMFJNH_16805.
- ADP + H+ + deoxyribose-5-phosphate ⇌ ATP + Thyminose in the cytosol. Deoxyribokinase (EC 2.7.1.15), encoded by DMFJNH_02765 or DMFJNH_02795 or DMFJNH_02800 or DMFJNH_06890.